Phenylpropanoid biosynthesis in Cyanothece sp. (strain PCC 8802)
Subsystem of Path2Models BMID000000141964, a genome-scale metabolic model of Cyanothece sp. (strain PCC 8802). It holds 2 reactions and 2 genes.
The model assigns no subsystems; reactions are grouped by the KEGG pathway of their KEGG reaction, so a group may be only a fragment of its pathway. Arrows are two-way because the pipeline did not curate directions.

1. beta-D-Glucosyl-2-coumarinate glucohydrolase (MNXR942_i), EC 3.2.1.21
   H2O + cis-beta-D-glucosyl-2-hydroxycinnamate ⇌ cis-2-coumarate + D-glucopyranose  (intracellular)
   Genes: Cyan8802_1248

2. S-Adenosyl-L-methionine:caffeoyl-CoA 3-O-methyltransferase (MNXR7659_i), EC 2.1.1.104
   H(+) + S-adenosyl-L-homocysteine + feruloyl-CoA ⇌ S-adenosyl-L-methionine + caffeoyl-CoA  (intracellular)
   Genes: MetaCyc_GJC3_2705_MONOMER

Genes: Cyan8802_1248, MetaCyc_GJC3_2705_MONOMER